Glycolysis / Gluconeogenesis - Vibrio sp. STUT-A16
KEGG pathway vis00010
Organism: Vibrio sp. STUT-A16 (Prokaryotes > Bacteria > other Gammaproteobacteria > Vibrio)
Genes are placed on KEGG's reference pathway by orthology. The organism may not use every step.
Only part of this genome's gene assignments is listed here.
Class: Metabolism > Carbohydrate metabolism

Glycolysis is the process of converting glucose into pyruvate and generating small amounts of ATP (energy) and NADH (reducing power). It is a central pathway that produces important precursor metabolites: six-carbon compounds of glucose-6P and fructose-6P and three-carbon compounds of glycerone-P, glyceraldehyde-3P, glycerate-3P, phosphoenolpyruvate, and pyruvate. Acetyl-CoA, another important precursor metabolite, is produced by oxidative decarboxylation of pyruvate. When the enzyme genes of this pathway are examined in completely sequenced genomes, the reaction steps of three-carbon compounds from glycerone-P to pyruvate form a conserved core module, which is found in almost all organisms and which sometimes contains operon structures in bacterial genomes. Gluconeogenesis is a synthesis pathway of glucose from noncarbohydrate precursors. It is essentially a reversal of glycolysis with minor variations of alternative paths.

Gluconeogenesis, oxaloacetate => fructose-6P (module M00003, complete in this genome):
1) Oxaloacetate => Phosphoenolpyruvate. ATP + Oxaloacetate <=> ADP + Phosphoenolpyruvate + CO2 (R00341, EC 4.1.1.49). Catalysed by phosphoenolpyruvate carboxykinase (ATP): pckA (VspSTUT16_29790).
2) Phosphoenolpyruvate <=> 2-Phospho-D-glycerate. 2-Phospho-D-glycerate <=> Phosphoenolpyruvate + H2O (R00658, EC 4.2.1.11). Catalysed by enolase 1/2/3: eno (VspSTUT16_04610).
3) 2-Phospho-D-glycerate <=> 3-Phospho-D-glycerate (R01518, EC 5.4.2.12). Catalysed by 2,3-bisphosphoglycerate-independent phosphoglycerate mutase: gpmI (VspSTUT16_02140).
4) 3-Phospho-D-glycerate <=> 3-Phospho-D-glyceroyl phosphate. ATP + 3-Phospho-D-glycerate <=> ADP + 3-Phospho-D-glyceroyl phosphate (R01512, EC 2.7.2.3). Catalysed by phosphoglycerate kinase: pgk (VspSTUT16_04260).
5) 3-Phospho-D-glyceroyl phosphate <=> D-Glyceraldehyde 3-phosphate. Reaction R01061 or R01063.
6) D-Glyceraldehyde 3-phosphate <=> Glycerone phosphate (R01015, EC 5.3.1.1). Catalysed by triosephosphate isomerase (TIM): tpiA (VspSTUT16_28370).
7) Glycerone phosphate + D-Glyceraldehyde 3-phosphate <=> D-Fructose 1,6-bisphosphate. D-Fructose 1,6-bisphosphate <=> Glycerone phosphate + D-Glyceraldehyde 3-phosphate (R01068, EC 4.1.2.13). Catalysed by fructose-bisphosphate aldolase, class II: VspSTUT16_04270, VspSTUT16_13010.
8) D-Fructose 1,6-bisphosphate => D-Fructose 6-phosphate. D-Fructose 1,6-bisphosphate + H2O <=> D-Fructose 6-phosphate + Orthophosphate (R00762, EC 3.1.3.11). Catalysed by fructose-1,6-bisphosphatase II: VspSTUT16_28320; fructose-1,6-bisphosphatase I: fbp (VspSTUT16_27700).

Glycolysis (Embden-Meyerhof pathway), glucose => pyruvate (module M00001, partly present):
1) alpha-D-Glucose => alpha-D-Glucose 6-phosphate. Reaction R01786 or R02189 or R09085.
2) alpha-D-Glucose 6-phosphate <=> D-Fructose 6-phosphate (R13199, EC 5.3.1.9). Catalysed by glucose-6-phosphate isomerase: pgi (VspSTUT16_03010).
3) D-Fructose 6-phosphate => D-Fructose 1,6-bisphosphate. ATP + D-Fructose 6-phosphate <=> ADP + D-Fructose 1,6-bisphosphate (R00756, EC 2.7.1.11). Catalysed by 6-phosphofructokinase 1: pfkA (VspSTUT16_01870).
4) D-Fructose 1,6-bisphosphate <=> Glycerone phosphate + D-Glyceraldehyde 3-phosphate. Reaction R01068 (VspSTUT16_04270, VspSTUT16_13010), as in step 7 of module M00003.
5) Glycerone phosphate <=> D-Glyceraldehyde 3-phosphate. Reaction R01015 (tpiA), as in step 6 of module M00003.
6) D-Glyceraldehyde 3-phosphate <=> 3-Phospho-D-glyceroyl phosphate. Reaction R01061 or R01063.
7) 3-Phospho-D-glyceroyl phosphate <=> 3-Phospho-D-glycerate. Reaction R01512 (pgk), as in step 4 of module M00003.
8) 3-Phospho-D-glycerate <=> 2-Phospho-D-glycerate. Reaction R01518 (gpmI), as in step 3 of module M00003.
9) 2-Phospho-D-glycerate <=> Phosphoenolpyruvate. Reaction R00658 (eno), as in step 2 of module M00003.
10) Phosphoenolpyruvate => Pyruvate. Reaction R00200.

Further reactions:
Pyruvate <=> Acetyl-CoA. 2 Reduced ferredoxin + Acetyl-CoA + CO2 + 2 H+ <=> 2 Oxidized ferredoxin + Pyruvate + CoA (R01196, EC 1.2.7.11). Catalysed by 2-oxoglutarate/2-oxoacid ferredoxin oxidoreductase subunit alpha: korA (VspSTUT16_34560); 2-oxoglutarate/2-oxoacid ferredoxin oxidoreductase subunit beta: VspSTUT16_34570.
alpha-D-Glucose <=> beta-D-Glucose (R01602, EC 5.1.3.3). Catalysed by aldose 1-epimerase: VspSTUT16_06580, VspSTUT16_12790.
alpha-D-Glucose 6-phosphate <=> beta-D-Glucose 6-phosphate (R02739, EC 5.3.1.9). Catalysed by glucose-6-phosphate isomerase: pgi.
alpha-D-Glucose 6-phosphate <=> beta-D-Fructose 6-phosphate (R02740, EC 5.3.1.9). Catalysed by glucose-6-phosphate isomerase: pgi.
Acetate => Acetyl-CoA. ATP + Acetate + CoA <=> AMP + Diphosphate + Acetyl-CoA (R00235, EC 6.2.1.1). Catalysed by acetyl-CoA synthetase: acsA (VspSTUT16_01640).
D-Glucose => alpha-D-Glucose 6-phosphate. Protein N(pi)-phospho-L-histidine + D-Glucose <=> Protein histidine + alpha-D-Glucose 6-phosphate (R02738, EC 2.7.1.199). Catalysed by sugar PTS system EIIA component: VspSTUT16_23390.
Salicin => Salicin 6-phosphate. Protein N(pi)-phospho-L-histidine + Salicin <=> Protein histidine + Salicin 6-phosphate (R04394, EC 2.7.1.-). Catalysed by sugar PTS system EIIA component: VspSTUT16_23390.
Salicin 6-phosphate => beta-D-Glucose 6-phosphate. Salicin 6-phosphate + H2O <=> Salicyl alcohol + beta-D-Glucose 6-phosphate (R05134, EC 3.2.1.86). Catalysed by 6-phospho-beta-glucosidase: VspSTUT16_03920.
Arbutin => Arbutin 6-phosphate. Protein N(pi)-phospho-L-histidine + Arbutin <=> Protein histidine + Arbutin 6-phosphate (R05132, EC 2.7.1.-). Catalysed by sugar PTS system EIIA component: VspSTUT16_23390.
Arbutin 6-phosphate => beta-D-Glucose 6-phosphate. Arbutin 6-phosphate + H2O <=> Hydroquinone + beta-D-Glucose 6-phosphate (R05133, EC 3.2.1.86). Catalysed by 6-phospho-beta-glucosidase: VspSTUT16_03920.

Modules complete in this genome:
Glycolysis, core module involving three-carbon compounds (M00002)
Gluconeogenesis, oxaloacetate => fructose-6P (M00003)
